thioredoxin pathway in an organism or community that the file does not name
Subsystem of BV (cumbof/muODE), a genome-scale metabolic model of an organism or community that the file does not name. It holds 3 reactions and 1 gene.

reaction | equation | compartment | EC | gene rule | PMID
NADPH:oxidized-thioredoxin oxidoreductase | H+ + NADPH + trdox => NADP + trdrd | cytosol | 1.8.1.9 | CP000139_1_3652 | -
L-cysteine,glutathione:NADP+ oxidoreductase (disulfide-forming) | NADPH + S-Glutathionyl-L-cysteine => GSH + NADP + L-Cysteine | cytosol | 1.8.1.9 | CP000139_1_3652 | -
methaneselenol:NADP+ oxidoreductase | 2 H+ + 2 NADPH + Methylselenic acid => 2 H2O + 2 NADP + Methaneselenol | cytosol | 1.8.1.9 | CP000139_1_3652 | -